One subsystem of Lactobacillus paracasei strain L9D (Tjmoutinho/Lactobacillus), a genome-scale metabolic model of Lacticaseibacillus paracasei: 3 reactions and 3 genes.
The model file names no subsystems; reactions are grouped by the subsystem or pathway that their identifiers have in BiGG, VMH, KEGG or MetaCyc, so a group may be only a fragment of its pathway.

1. glutamate racemase, EC 5.1.1.3
   L-Glutamate <=> D-Glutamate  (cytosol)
   Genes: 1597__SBML_DOT.SBML_DOT__peg_._2343 or 1597__SBML_DOT.SBML_DOT__peg_._179

2. UDP-N-acetylmuramoyl-L-alanine:D-glutamate ligase(ADP-forming), EC 6.3.2.9
   ATP + D-Glutamate + UDP-N-acetylmuramoyl-L-alanine => ADP + Phosphate + H+ + UDP-N-acetylmuramoyl-L-alanyl-D-glutamate  (cytosol)
   Genes: 1597__SBML_DOT.SBML_DOT__peg_._1829

3. UDP-N-acetylmuramate:L-alanine ligase (ADP-forming), EC 6.3.2.8
   ATP + L-Alanine + UDP-MurNAc => ADP + Phosphate + H+ + UDP-N-acetylmuramoyl-L-alanine  (cytosol)

Subsystem: D-Glutamine and D-glutamate metabolism